Glycerophospholipid metabolism in Homo sapiens (part 1 of 2)
Subsystem of Generic genome-scale metabolic model of Homo sapiens (WalhoutLab/eFPA), a genome-scale metabolic model of Homo sapiens. It holds 216 reactions and 118 genes.

1. HMR_0448, EC 2.7.1.30
   ATP + glycerol => ADP + H+ + sn-glycerol-3-phosphate  (mitochondria)
   Genes: GK5 or GK2 or GK or GK3
   Evidence: PMID 6316940

2. HMR_0579, EC 2.3.1.15
   sn-glycerol-3-phosphate + acyl-CoA pool => CoA + 1-acylglycerol-3P pool  (mitochondria)
   Genes: GPAM or GPAT3 or GPAT4 or GPAT2
   Evidence: PMID 12573444, 17170135, 17389595

3. HMR_0580, EC 2.3.1.51
   1-acylglycerol-3P pool + acyl-CoA pool => CoA + phosphatidate-CL pool  (mitochondria)
   Genes: ABHD5 or AGPAT4 or MBOAT2 or AGPAT5 or AGPAT3 or AGPAT2 or MBOAT1 or LCLAT1 or AGPAT1
   Evidence: PMID 16620771

4. HMR_0581, EC 2.7.7.41
   CTP + H+ + phosphatidate-CL pool => CDP-diacylglycerol-CL pool + PPi  (mitochondria)
   Genes: CDS2 or CDS1
   Evidence: PMID 1330695, 9115637

5. CDP-Diacylglycerol-Glycerol-3-Phosphate 3-Phosphatidyltransferase (HMR_0582), EC 2.7.8.5
   CDP-diacylglycerol-CL pool + sn-glycerol-3-phosphate => CMP + H+ + PGP-CL pool  (mitochondria)
   Genes: PGS1
   Evidence: PMID 10799718, 12531542, 566612

6. HMR_0584, EC 3.1.3.27
   H2O + PGP-CL pool => PG-CL pool + Pi  (mitochondria)
   Evidence: PMID 10799718, 12531542, 566612

7. CDP-Diacylglycerol:Phosphatidylglycerol 3-Phosphatidyltransferase (HMR_0586), EC 2.7.8.-
   CDP-diacylglycerol-CL pool + PG-CL pool => CL pool + CMP + H+  (mitochondria)
   Genes: CRLS1
   Evidence: PMID 10799718, 12531542, 1550861, 566612, 7833797

8. Mitochondrial Glycerol-3-Phosphate-Dehydrogenase (r0202m)
   NAD+ + sn-glycerol-3-phosphate => DHAP + H+ + NADH  (mitochondria)
   Evidence: PMID 8549872 Closed in the default model.

9. HMR_0481, EC 1.1.1.8
   DHAP + H+ + NADH => NAD+ + sn-glycerol-3-phosphate  (peroxisome)
   Genes: GPD1L or GPD1
   Evidence: PMID 17045662, 7772607

10. HMR_0484
   CDP-glycerol + H2O <=> CMP + 2 H+ + sn-glycerol-3-phosphate  (cytosol)
   Genes: ADPRM

11. HMR_0483, EC 1.1.5.3
   sn-glycerol-3-phosphate [cytosol] + ubiquinone [mitochondria] => DHAP [cytosol] + ubiquinol [mitochondria]
   Genes: GPD2
   Evidence: PMID 11955283, 2115809, 2923620, 3338458, 340460, 8401296, 8549872, 8579375, 9171333, 9244403, 9559543

12. HMR_0478, EC 1.1.1.94
   DHAP + H+ + NADPH => NADP+ + sn-glycerol-3-phosphate  (cytosol)
   Genes: GPD1
   Evidence: PMID 16460752

13. HMR_0482, EC 1.1.5.3
   FAD + sn-glycerol-3-phosphate => DHAP + FADH2  (cytosol)
   Genes: GPD2

14. HMR_0479, EC 1.1.1.8
   DHAP + H+ + NADH => NAD+ + sn-glycerol-3-phosphate  (cytosol)
   Genes: GPD1L or GPD1
   Evidence: PMID 17045662, 7772607

15. Phosphatidyl-CMP: Glycerophosphate Phosphatidyltransferase (PGPPT), EC 2.7.8.11
   sn-glycerol-3-phosphate + CDP-diacylglycerol-CL pool => CMP + H+ + PGP-CL pool  (cytosol)
   Genes: PGS1
   Evidence: PMID 10799718

16. Phosphatidylglycerol Phosphate Phosphatase (Homo Sapiens) (PGPP_hs), EC 3.1.3.27
   H2O + PGP-CL pool => Pi + PG-CL pool  (cytosol)
   Genes: PTPMT1
   Evidence: PMID 10799718

17. Cardiolipin Synthase (Homo Sapiens) (CLS_hs), EC 2.3.1.21
   PG-CL pool + CDP-diacylglycerol-CL pool => CL pool + CMP + H+  (cytosol)
   Genes: CRLS1
   Evidence: PMID 10799718

18. Alkaline Phosphatase (ALKP), EC 3.1.3.1
   DHAP + H2O => Pi + glycerone  (cytosol)
   Genes: ALPL or ALPP or ALPG or ALPI
   Evidence: PMID 3042787

19. HMR_0589, EC 2.3.1.51
   1-acylglycerol-3P pool + acyl-CoA pool => CoA + phosphatidate-LD-PC pool  (cytosol)
   Genes: ABHD5 or AGPAT4 or MBOAT2 or AGPAT5 or AGPAT3 or AGPAT2 or MBOAT1 or LCLAT1 or AGPAT1
   Evidence: PMID 16620771

20. Phosphatidate Phosphatase (HMR_0597), EC 3.1.3.4
   H2O + phosphatidate-LD-PC pool => 1,2-diacylglycerol-LD-PC pool + Pi  (cytosol)
   Genes: PLPP1 or LPIN2 or PLPPR2 or PLPPR4 or PLPPR3 or LPIN3 or LPIN1 or PLPP2 or PLPP5 or PLPP3 or PLPP4
   Evidence: PMID 8403799, 9370313

21. Diacylglycerol Cholinephosphotransferase (HMR_0625), EC 2.7.8.2
   1,2-diacylglycerol-LD-PC pool + CDP-choline => CMP + H+ + PC-LD pool  (cytosol)
   Genes: CHPT1 or CEPT1
   Evidence: PMID 3029085, 6295501

22. HMR_0623, EC 2.7.8.29
   PC-LD pool + serine => choline + PS-LD pool  (cytosol)
   Genes: PTDSS1
   Evidence: PMID 10718344, 10600531

23. HMR_0636, EC 2.7.1.32
   ATP + choline => ADP + H+ + phosphocholine  (cytosol)
   Genes: CHKB or CHKA
   Evidence: PMID 11964179, 1618328, 199433, 9370318

24. HMR_0638, EC 2.7.7.15
   CTP + H+ + phosphocholine => CDP-choline + PPi  (cytosol)
   Genes: PCYT1B or PCYT1A
   Evidence: PMID 10480912, 2557076, 8385107, 9593753

25. HMR_0468, EC 2.7.8.2
   1,2-diacylglycerol-bile-PC pool + CDP-choline => bile-PC pool + CMP + H+  (cytosol)
   Genes: CHPT1 or CEPT1
   Evidence: PMID 3029085, 6295501

26. HMR_8424, EC 3.1.3.75
   H2O + phosphocholine => choline + Pi  (cytosol)
   Genes: PHOSPHO1

27. HMR_0640, EC 2.3.1.6
   acetyl-CoA + choline => acetylcholine + CoA  (cytosol)
   Genes: CHAT

28. Acetylcholinesterase (HMR_0641), EC 3.1.1.7, 3.1.1.8
   acetylcholine + H2O => acetate + choline + H+  (cytosol)
   Genes: ACHE or BCHE

29. HMR_0627, EC 4.1.1.65
   H+ + PS-LD pool => CO2 + PE-LD pool  (cytosol)
   Genes: PISD

30. HMR_0622, EC 2.7.8.29
   PE-LD pool + serine => ethanolamine + PS-LD pool  (cytosol)
   Genes: PTDSS2
   Evidence: PMID 15052332

31. HMR_0647, EC 4.3.1.7
   ethanolamine => acetaldehyde + H+ + NH3  (cytosol)

32. HMR_0648, EC 2.7.1.82
   ATP + ethanolamine => ADP + ethanolamine-phosphate + H+  (cytosol)
   Genes: CHKB or CHKA or ETNK1 or ETNK2
   Evidence: PMID 216713, 9370318

33. HMR_0649, EC 3.1.3.75
   ethanolamine-phosphate + H2O => ethanolamine + Pi  (cytosol)
   Genes: PHOSPHO1
   Evidence: PMID 14983068

34. HMR_0651, EC 2.7.7.14
   CTP + ethanolamine-phosphate + H+ => CDP-ethanolamine + PPi  (cytosol)
   Genes: PCYT2
   Evidence: PMID 8385107

35. Ethanolaminephosphotransferase (HMR_0614), EC 2.7.8.1
   1,2-diacylglycerol-LD-PE pool + CDP-ethanolamine => CMP + H+ + PE-LD pool  (cytosol)
   Genes: CEPT1 or SELENOI
   Evidence: PMID 17132865

36. Phospholipase D (HMR_0642), EC 3.1.4.4
   H2O + PE-LD pool => ethanolamine + H+ + phosphatidate-LD-PE pool  (cytosol)
   Genes: PLD1 or PLD3 or PLD2 or PLD4
   Evidence: PMID 1869526

37. Phosphatidate Phosphatase (HMR_0598), EC 3.1.3.4
   H2O + phosphatidate-LD-PE pool => 1,2-diacylglycerol-LD-PE pool + Pi  (cytosol)
   Genes: PLPP1 or LPIN2 or PLPPR2 or PLPPR4 or PLPPR3 or LPIN3 or LPIN1 or PLPP2 or PLPP5 or PLPP3 or PLPP4
   Evidence: PMID 8403799, 9370313

38. HMR_0643, EC 3.1.1.4
   H2O + PE-LD pool => 1-acyl-PE pool + H+ + fatty acid pool  (cytosol)
   Genes: PLA2G10 or PLA2G3 or PLA2G4C or PLA2G4A or PLA2G2D or PLA2G12A or PLA2G5 or PLA2G12B or PLA2G2F or PLA2G4D or PLB1 or PLA2G4F or JMJD7-PLA2G4B or PLA2G1B or PLAAT3 or PLA2G6 or PLA2G2C or PLA2G4E or PLA2G2A or PLA2G2E or PLA2G4B

39. HMR_0644, EC 2.3.1.23
   1-acyl-PE pool + acyl-CoA pool => CoA + PE-LD pool  (cytosol)
   Genes: LPCAT2 or LPCAT3 or LPCAT1 or LPCAT4

40. S-Adenosyl-L-Methionine:Phosphatidylethanolamine N-Methyltransferase (HMR_0653), EC 2.1.1.17
   PE-LD pool + SAM => H+ + PE-NME-LD pool + SAH  (cytosol)
   Genes: PEMT

41. S-Adenosyl-L-Methionine:Phosphatidyl-N-Methylethanolamine N-Methyltransferase (HMR_0654), EC 2.1.1.17
   PE-NME-LD pool + SAM => H+ + PPE-NME2-LD pool + SAH  (cytosol)
   Genes: PEMT
   Evidence: PMID 12431977

42. S-Adenosyl-L-Methionine:Phosphatidyl-N-Dimethylethanolamine N-Methyltransferase (HMR_0657), EC 2.1.1.17
   PPE-NME2-LD pool + SAM => H+ + PC-LD pool + SAH  (cytosol)
   Genes: PEMT
   Evidence: PMID 12431977

43. Phospholipase D (HMR_0629), EC 3.1.4.4
   H2O + PC-LD pool => choline + H+ + phosphatidate-LD-PC pool  (cytosol)
   Genes: PLD1 or PLD3 or PLD2 or PLD4 or PLD6
   Evidence: PMID 10425394, 10818442, 1869526

44. HMR_0630, EC 3.1.1.4
   H2O + PC-LD pool => 2-lysolecithin pool + H+ + fatty acid pool  (cytosol)
   Genes: PLA2G10 or PLA2G3 or PLA2G4C or PLA2G4A or PLA2G2D or PLA2G12A or PLA2G5 or PLA2G12B or PLA2G2F or PLA2G4D or PLB1 or PLA2G4F or JMJD7-PLA2G4B or PLA2G1B or PLAAT3 or PLA2G6 or PLA2G2C or PLA2G4E or PLA2G2A or PLA2G2E or PLA2G4B
   Evidence: PMID 11275266, 14744027, 7356635

45. HMR_0632, EC 2.3.1.23
   2-lysolecithin pool + acyl-CoA pool => CoA + PC-LD pool  (cytosol)
   Genes: LPCAT2 or LPCAT3 or LPCAT1 or LPCAT4

46. Phosphatidylcholine:Sterol O-Acyltransferase (HMR_0634), EC 2.3.1.43
   cholesterol + PC-LD pool => 2-lysolecithin pool + cholesterol-ester pool  (cytosol)
   Genes: LCAT
   Evidence: PMID 4335615, 4340992, 9829992

47. HMR_0633, EC 3.1.1.5
   2-lysolecithin pool + H2O => H+ + sn-glycerol-3-PC + fatty acid pool  (cytosol)
   Genes: LYPLA2 or PNPLA6 or PLA2G15 or LGALS13 or CLC or PLA2G4A or LYPLA1 or PNPLA7 or PNPLA8 or PLB1 or ASPG or CLCF1

48. HMR_0635, EC 3.1.4.2
   H2O + sn-glycerol-3-PC => choline + H+ + sn-glycerol-3-phosphate  (cytosol)
   Genes: GPCPD1

49. Sn-Glycero-3-Phosphocholine Cholinephosphohydrolase (HMR_9805), EC 3.1.4.38
   H2O + sn-glycerol-3-PC => glycerol + H+ + phosphocholine  (cytosol)
   Genes: ENPP6

50. HMR_0450, EC 2.7.1.30
   ATP + glycerol => ADP + H+ + sn-glycerol-3-phosphate  (cytosol)
   Genes: GK5 or GK2 or GK or GK3
   Evidence: PMID 15845384, 6316940

51. Glycerophosphocholine Phosphodiesterase (GPDDACHOL), EC 3.1.4.2
   H2O + sn-glycerol-3-PC => choline + H+ + Glycerol 2-Phosphate  (cytosol)
   Genes: GPCPD1
   Evidence: PMID 182119, 3829393

52. HMR_7597
   alkyl-glycerone-3-phosphate + 2 H+ + NADPH + fatty acid pool => 2-acyl-1-alkyl-sn-glycero-3-phosphate + H2O + NADP+  (cytosol)

53. Lysophospholipase (LPASE)
   2-lysolecithin pool + H2O => H+ + sn-glycerol-3-PC + R Total  (cytosol)
   Genes: LGALS13 or CLC or PLA2G4A
   Evidence: PMID 9430701 Closed in the default model.

54. Phospholipase A2 (PLA2_2), EC 3.1.1.4
   H2O + PC-LD pool => 2-lysolecithin pool + H+ + R Total 2 Position  (cytosol)
   Genes: PLA2G3 or PLA2G4A or PLA2G12A or PLA2G5 or PLA2G2F or PLA2G6 or PLA2G4E or PLA2G2A or PLA2G4B
   Evidence: PMID 9272153, 9417066 Closed in the default model.

55. Alkyl Glycerol Phosphate Acyltransferase (AGLPT)
   alkyl-glycerone-3-phosphate + H+ + R Total 2 Position => 2-acyl-1-alkyl-sn-glycero-3-phosphate + H2O  (cytosol) Closed in the default model.

56. Sphingomyelin Synthase, Formation of Sm (D18:1/14:0) (SMS1), EC 2.7.8.27
   ceramide pool + PC-LD pool => 1,2-diacylglycerol-LD-TAG pool + Sm (D18:1/14:0), Sphingomyelin  (cytosol)
   Genes: SGMS2 or SGMS1 Closed in the default model.

57. Sphingomyelin Synthase, Formation of Sm (D18:1/21:0) (SMS10), EC 2.7.8.27
   ceramide pool + PC-LD pool => 1,2-diacylglycerol-LD-TAG pool + Sm (D18:1/21:0), Sphingomyelin  (cytosol)
   Genes: SGMS2 or SGMS1 Closed in the default model.

58. Sphingomyelin Synthase, Formation of Sm (D18:1/22:1) (SMS11), EC 2.7.8.27
   ceramide pool + PC-LD pool => 1,2-diacylglycerol-LD-TAG pool + Sm (D18:1/22:1), Sphingomyelin  (cytosol)
   Genes: SGMS2 or SGMS1 Closed in the default model.

59. Sphingomyelin Synthase, Formation of Sm (D18:1/22:0) (SMS12), EC 2.7.8.27
   ceramide pool + PC-LD pool => 1,2-diacylglycerol-LD-TAG pool + Sm (D18:1/22:0), Sphingomyelin  (cytosol)
   Genes: SGMS2 or SGMS1 Closed in the default model.

60. Sphingomyelin Synthase, Formation of Sm (D18:1/23:0) (SMS16), EC 2.7.8.27
   ceramide pool + PC-LD pool => 1,2-diacylglycerol-LD-TAG pool + Sm (D18:1/23:0), Sphingomyelin  (cytosol)
   Genes: SGMS2 or SGMS1 Closed in the default model.

61. Sphingomyelin Synthase, Formation of Sm (D18:0/24:1) (SMS13), EC 2.7.8.27
   ceramide pool + PC-LD pool => 1,2-diacylglycerol-LD-TAG pool + Sm (D18:0/24:1), Sphingomyelin  (cytosol)
   Genes: SGMS2 or SGMS1 Closed in the default model.

62. Sphingomyelin Synthase, Formation of Sm (D18:0/24:0) (SMS14), EC 2.7.8.27
   ceramide pool + PC-LD pool => 1,2-diacylglycerol-LD-TAG pool + Sm (D18:0/24:0), Sphingomyelin  (cytosol)
   Genes: SGMS2 or SGMS1 Closed in the default model.

63. Sphingomyelin Synthase, Formation of Sm (D18:0/24:0) (SMS15), EC 2.7.8.27
   ceramide pool + PC-LD pool => 1,2-diacylglycerol-LD-TAG pool + Sm (D18:0/25:0), Sphingomyelin  (cytosol)
   Genes: SGMS2 or SGMS1 Closed in the default model.

64. Sphingomyelin Synthase, Formation of Sm (D18:1/15:0) (SMS2), EC 2.7.8.27
   ceramide pool + PC-LD pool => 1,2-diacylglycerol-LD-TAG pool + Sm (D18:1/15:0), Sphingomyelin  (cytosol)
   Genes: SGMS2 or SGMS1 Closed in the default model.

65. Sphingomyelin Synthase, Formation of Sm (D18:1/16:1) (SMS3), EC 2.7.8.27
   ceramide pool + PC-LD pool => 1,2-diacylglycerol-LD-TAG pool + Sm (D18:1/16:1), Sphingomyelin  (cytosol)
   Genes: SGMS2 or SGMS1 Closed in the default model.

66. Sphingomyelin Synthase, Formation of Sm (D18:1/16:0) (SMS4), EC 2.7.8.27
   ceramide pool + PC-LD pool => 1,2-diacylglycerol-LD-TAG pool + Sm (D18:1/16:0), Sphingomyelin  (cytosol)
   Genes: SGMS2 or SGMS1 Closed in the default model.

67. Sphingomyelin Synthase, Formation of Sm (D18:1/17:0) (SMS5), EC 2.7.8.27
   ceramide pool + PC-LD pool => 1,2-diacylglycerol-LD-TAG pool + Sm (D18:1/17:0), Sphingomyelin  (cytosol)
   Genes: SGMS2 or SGMS1 Closed in the default model.

68. Sphingomyelin Synthase, Formation of Sm (D18:1/18:0) (SMS6), EC 2.7.8.27
   ceramide pool + PC-LD pool => 1,2-diacylglycerol-LD-TAG pool + Sm (D18:1/18:0), Sphingomyelin  (cytosol)
   Genes: SGMS2 or SGMS1 Closed in the default model.

69. Sphingomyelin Synthase, Formation of Sm (D18:1/18:1) (SMS7), EC 2.7.8.27
   ceramide pool + PC-LD pool => 1,2-diacylglycerol-LD-TAG pool + Sm (D18:1/18:1), Sphingomyelin  (cytosol)
   Genes: SGMS2 or SGMS1 Closed in the default model.

70. Sphingomyelin Synthase, Formation of Sm (D18:1/20:1) (SMS8), EC 2.7.8.27
   ceramide pool + PC-LD pool => 1,2-diacylglycerol-LD-TAG pool + Sm (D18:1/20:1), Sphingomyelin  (cytosol)
   Genes: SGMS2 or SGMS1 Closed in the default model.

71. Sphingomyelin Synthase, Formation of Sm (D18:1/20:0) (SMS9), EC 2.7.8.27
   ceramide pool + PC-LD pool => 1,2-diacylglycerol-LD-TAG pool + Sm (D18:1/20:0), Sphingomyelin  (cytosol)
   Genes: SGMS2 or SGMS1 Closed in the default model.

72. Formation of 1-Myristoylglycerophosphocholine by Phospholipase A2 (PCHOLMYR_HSPLA2), EC 3.1.1.4
   H2O + PC-LD pool => H+ + R Total 2 Position + 1-Myristoylglycerophosphocholine  (cytosol)
   Genes: PLA2G3 or PLA2G4A or PLA2G12A or PLA2G5 or PLA2G2F or PLA2G6 or PLA2G4E or PLA2G2A or PLA2G4B
   Evidence: PMID 19570538, 18220755 Closed in the default model.

73. Formation of 1-Oleoylglycerophosphocholine (Delta 9) by Phospholipase A2 (PCHOLOLE_HSPLA2), EC 3.1.1.4
   H2O + PC-LD pool => H+ + R Total 2 Position + 1-Oleoylglycerophosphocholine (Delta 9)  (cytosol)
   Genes: PLA2G3 or PLA2G4A or PLA2G12A or PLA2G5 or PLA2G2F or PLA2G6 or PLA2G4E or PLA2G2A or PLA2G4B
   Evidence: PMID 19570538, 18220755 Closed in the default model.

74. Formation of 1-Palmitoleoylglycerophosphocholine (Delta 9) by Phospholipase A2 (PCHOLPALME_HSPLA2), EC 3.1.1.4
   H2O + PC-LD pool => H+ + R Total 2 Position + 1-Palmitoleoylglycerophosphocholine (Delta 9)  (cytosol)
   Genes: PLA2G3 or PLA2G4A or PLA2G12A or PLA2G5 or PLA2G2F or PLA2G6 or PLA2G4E or PLA2G2A or PLA2G4B
   Evidence: PMID 19570538, 18220755 Closed in the default model.

75. Formation of 1-Palmitoylglycerophosphocholine by Phospholipase A2 (PCHOLPALM_HSPLA2), EC 3.1.1.4
   H2O + PC-LD pool => H+ + R Total 2 Position + 1-Palmitoylglycerophosphocholine  (cytosol)
   Genes: PLA2G3 or PLA2G4A or PLA2G12A or PLA2G5 or PLA2G2F or PLA2G6 or PLA2G4E or PLA2G2A or PLA2G4B
   Evidence: PMID 19570538, 18220755 Closed in the default model.

76. Formation of 1-Stearoylglycerophosphocholine by Phospholipase A2 (PCHOLSTE_HSPLA2), EC 3.1.1.4
   H2O + PC-LD pool => H+ + R Total 2 Position + 1-Stearoylglycerophosphocholine  (cytosol)
   Genes: PLA2G3 or PLA2G4A or PLA2G12A or PLA2G5 or PLA2G2F or PLA2G6 or PLA2G4E or PLA2G2A or PLA2G4B
   Evidence: PMID 19570538, 18220755 Closed in the default model.

77. Formation of 2-Linoleoylglycerophosphocholine by Phospholipase A2 (PCHOL2LINL_HSPLA2), EC 3.1.1.4
   H2O + PC-LD pool => H+ + R Total 2 Position + 2-Linoleoylglycerophosphocholine  (cytosol)
   Genes: PLA2G3 or PLA2G4A or PLA2G12A or PLA2G5 or PLA2G2F or PLA2G6 or PLA2G4E or PLA2G2A or PLA2G4B
   Evidence: PMID 19570538, 18220755 Closed in the default model.

78. Formation of 2-Oleoylglycerophosphocholine by Phospholipase A2 (PCHOL2OLE_HSPLA2), EC 3.1.1.4
   H2O + PC-LD pool => H+ + R Total 2 Position + 2-Oleoylglycerophosphocholine  (cytosol)
   Genes: PLA2G3 or PLA2G4A or PLA2G12A or PLA2G5 or PLA2G2F or PLA2G6 or PLA2G4E or PLA2G2A or PLA2G4B
   Evidence: PMID 19570538, 18220755 Closed in the default model.

79. Formation of 2-Palmitoylglycerophosphocholine by Phospholipase A2 (PCHOL2PALM_HSPLA2), EC 3.1.1.4
   H2O + PC-LD pool => H+ + R Total 2 Position + 2-Palmitoylglycerophosphocholine  (cytosol)
   Genes: PLA2G3 or PLA2G4A or PLA2G12A or PLA2G5 or PLA2G2F or PLA2G6 or PLA2G4E or PLA2G2A or PLA2G4B
   Evidence: PMID 19570538, 18220755 Closed in the default model.

80. Formation of 2-Stearoylglycerophosphocholine by Phospholipase A2 (PCHOL2STE_HSPLA2), EC 3.1.1.4
   H2O + PC-LD pool => H+ + R Total 2 Position + 2-Stearoylglycerophosphocholine  (cytosol)
   Genes: PLA2G3 or PLA2G4A or PLA2G12A or PLA2G5 or PLA2G2F or PLA2G6 or PLA2G4E or PLA2G2A or PLA2G4B
   Evidence: PMID 19570538, 18220755 Closed in the default model.

81. Formation of 1-Pentadecanoylglycerophosphocholine, Sn1-Lpc (15:0) by Phospholipase A2 (PCHOLN15_HSPLA2), EC 3.1.1.4
   H2O + PC-LD pool => H+ + R Total 2 Position + 1-Pentadecanoylglycerophosphocholine, Sn1-Lpc (15:0)  (cytosol)
   Genes: PLA2G3 or PLA2G4A or PLA2G12A or PLA2G5 or PLA2G2F or PLA2G6 or PLA2G4E or PLA2G2A or PLA2G4B
   Evidence: PMID 19570538, 18220755 Closed in the default model.

82. Formation of 1-Arachidonoyl-Glycero-3-Phosphocholine by Phospholipase A2 (PCHOLAR_HSPLA2), EC 3.1.1.4
   H2O + PC-LD pool => H+ + R Total 2 Position + 1-Arachidonoyl-Glycero-3-Phosphocholine  (cytosol)
   Genes: PLA2G3 or PLA2G4A or PLA2G12A or PLA2G5 or PLA2G2F or PLA2G6 or PLA2G4E or PLA2G2A or PLA2G4B
   Evidence: PMID 19570538, 18220755 Closed in the default model.

83. Formation of 1-Octadeca-Trienoylglycerophosphocholine, Sn1-Lpc (18:3, Delta 9, 12, 15) by Phospholipase A2 (PCHOLN183_HSPLA2), EC 3.1.1.4
   H2O + PC-LD pool => H+ + R Total 2 Position + 1-Octadeca-Trienoylglycerophosphocholine, Sn1-Lpc (18:3, Delta 9, 12, 15)  (cytosol)
   Genes: PLA2G3 or PLA2G4A or PLA2G12A or PLA2G5 or PLA2G2F or PLA2G6 or PLA2G4E or PLA2G2A or PLA2G4B
   Evidence: PMID 19570538, 18220755 Closed in the default model.

84. Formation of 1-Octadeca-Trienoylglycerophosphocholine, Sn1-Lpc (18:3, Delta 6, 9, 12) by Phospholipase A2 (PCHOLN1836_HSPLA2), EC 3.1.1.4
   H2O + PC-LD pool => H+ + R Total 2 Position + 1-Octadeca-Trienoylglycerophosphocholine, Sn1-Lpc (18:3, Delta 6, 9, 12)  (cytosol)
   Genes: PLA2G3 or PLA2G4A or PLA2G12A or PLA2G5 or PLA2G2F or PLA2G6 or PLA2G4E or PLA2G2A or PLA2G4B
   Evidence: PMID 19570538, 18220755 Closed in the default model.

85. Formation of 1-NoNADecanoylglycerophosphocholine, Sn1-Lpc (19:0) by Phospholipase A2 (PCHOLN19_HSPLA2), EC 3.1.1.4
   H2O + PC-LD pool => H+ + R Total 2 Position + 1-Nonadecanoylglycerophosphocholine, Sn1-Lpc (19:0)  (cytosol)
   Genes: PLA2G3 or PLA2G4A or PLA2G12A or PLA2G5 or PLA2G2F or PLA2G6 or PLA2G4E or PLA2G2A or PLA2G4B
   Evidence: PMID 19570538, 18220755 Closed in the default model.

86. Formation of 1-Eicosenoylglycerophosphocholine (Delta 11) , Sn1-Lpc (20:1) by Phospholipase A2 (PCHOLN201_HSPLA2), EC 3.1.1.4
   H2O + PC-LD pool => H+ + R Total 2 Position + 1-Eicosenoylglycerophosphocholine (Delta 11) ,Sn1-Lpc (20:1)  (cytosol)
   Genes: PLA2G3 or PLA2G4A or PLA2G12A or PLA2G5 or PLA2G2F or PLA2G6 or PLA2G4E or PLA2G2A or PLA2G4B
   Evidence: PMID 19570538, 18220755 Closed in the default model.

87. Formation of 1-Eicosatetraenoylglycerophosphocholine (Delta 8, 11, 14, 17), Sn1-Lpc (20:4) by Phospholipase A2 (PCHOLN204_HSPLA2), EC 3.1.1.4
   H2O + PC-LD pool => H+ + R Total 2 Position + 1-Eicosatetraenoylglycerophosphocholine (Delta 8, 11, 14, 17), Sn1-Lpc (20:4)  (cytosol)
   Genes: PLA2G3 or PLA2G4A or PLA2G12A or PLA2G5 or PLA2G2F or PLA2G6 or PLA2G4E or PLA2G2A or PLA2G4B
   Evidence: PMID 19570538, 18220755 Closed in the default model.

88. Formation of 1-Eicosapentenoylglycerophosphocholine (Delta 5, 8, 11, 14, 17), Sn1-Lpc (20:5) by Phospholipase A2 (PCHOLN205_HSPLA2), EC 3.1.1.4
   H2O + PC-LD pool => H+ + R Total 2 Position + 1-Eicosapentenoylglycerophosphocholine (Delta 5, 8, 11, 14, 17), Sn1-Lpc (20:5)  (cytosol)
   Genes: PLA2G3 or PLA2G4A or PLA2G12A or PLA2G5 or PLA2G2F or PLA2G6 or PLA2G4E or PLA2G2A or PLA2G4B
   Evidence: PMID 19570538, 18220755 Closed in the default model.

89. Formation of 1-Docosatetraenoylglycerophosphocholine (Delta 7, 10, 13, 16), Sn1-Lpc (22:4) by Phospholipase A2 (PCHOLN224_HSPLA2), EC 3.1.1.4
   H2O + PC-LD pool => H+ + R Total 2 Position + 1-Docosatetraenoylglycerophosphocholine (Delta 7, 10, 13, 16), Sn1-Lpc (22:4)  (cytosol)
   Genes: PLA2G3 or PLA2G4A or PLA2G12A or PLA2G5 or PLA2G2F or PLA2G6 or PLA2G4E or PLA2G2A or PLA2G4B
   Evidence: PMID 19570538, 18220755 Closed in the default model.

90. Formation of 1-Docosapentenoylglycerophosphocholine (Delta 7, 10, 13, 16, 19), Sn1-Lpc (22:5)-W3 by Phospholipase A2 (PCHOLN225_HSPLA2), EC 3.1.1.4
   H2O + PC-LD pool => H+ + R Total 2 Position + 1-Docosapentenoylglycerophosphocholine (Delta 7, 10, 13, 16, 19), Sn1-Lpc (22:5)-W3  (cytosol)
   Genes: PLA2G3 or PLA2G4A or PLA2G12A or PLA2G5 or PLA2G2F or PLA2G6 or PLA2G4E or PLA2G2A or PLA2G4B
   Evidence: PMID 19570538, 18220755 Closed in the default model.

91. Formation of 1-Docosapentenoylglycerophosphocholine (Delta 4, 7, 10, 13, 16), Sn1-Lpc (22:5)-W6 by Phospholipase A2 (PCHOLN2254_HSPLA2), EC 3.1.1.4
   H2O + PC-LD pool => H+ + R Total 2 Position + 1-Docosapentenoylglycerophosphocholine (Delta 4, 7, 10, 13, 16), Sn1-Lpc (22:5)-W6  (cytosol)
   Genes: PLA2G3 or PLA2G4A or PLA2G12A or PLA2G5 or PLA2G2F or PLA2G6 or PLA2G4E or PLA2G2A or PLA2G4B
   Evidence: PMID 19570538, 18220755 Closed in the default model.

92. Formation of 1-Docosahexenoylglycerophosphocholine (Delta 4, 7, 10, 13, 16, 19), Sn1-Lpc (22:6) by Phospholipase A2 (PCHOLN226_HSPLA2), EC 3.1.1.4
   H2O + PC-LD pool => H+ + R Total 2 Position + 1-Docosahexenoylglycerophosphocholine (Delta 4, 7, 10, 13, 16, 19), Sn1-Lpc (22:6)  (cytosol)
   Genes: PLA2G3 or PLA2G4A or PLA2G12A or PLA2G5 or PLA2G2F or PLA2G6 or PLA2G4E or PLA2G2A or PLA2G4B
   Evidence: PMID 19570538, 18220755 Closed in the default model.

93. Formation of 1-Dihomo-Linolenoylglycerophosphocholine (20:3, Delta 8, 11, 14), Lysopc A C20:3 by Phospholipase A2 (PCHOLN203_HSPLA2), EC 3.1.1.4
   H2O + PC-LD pool => H+ + R Total 2 Position + 1-Dihomo-Linolenoylglycerophosphocholine (20:3, Delta 8, 11, 14), Lysopc A C20:3  (cytosol)
   Genes: PLA2G3 or PLA2G4A or PLA2G12A or PLA2G5 or PLA2G2F or PLA2G6 or PLA2G4E or PLA2G2A or PLA2G4B
   Evidence: PMID 19570538, 18220755 Closed in the default model.

94. Formation of 1-Lignocericylglycerophosphocholine (24:0), Lysopc A C24 by Phospholipase A2 (PCHOLN24_HSPLA2), EC 3.1.1.4
   H2O + PC-LD pool => H+ + R Total 2 Position + 1-Lignocericylglycerophosphocholine (24:0), Lysopc A C24  (cytosol)
   Genes: PLA2G3 or PLA2G4A or PLA2G12A or PLA2G5 or PLA2G2F or PLA2G6 or PLA2G4E or PLA2G2A or PLA2G4B
   Evidence: PMID 19570538, 18220755 Closed in the default model.

95. Formation of Lysopc A C26:1 (Delta 5) by Phospholipase A2 (PCHOLN261_HSPLA2), EC 3.1.1.4
   H2O + PC-LD pool => H+ + R Total 2 Position + Lysopc A C26:1 (Delta 5)  (cytosol)
   Genes: PLA2G3 or PLA2G4A or PLA2G12A or PLA2G5 or PLA2G2F or PLA2G6 or PLA2G4E or PLA2G2A or PLA2G4B
   Evidence: PMID 19570538, 18220755 Closed in the default model.

96. Formation of Lysopc A C28:1 (Delta 5) by Phospholipase A2 (PCHOLN281_HSPLA2), EC 3.1.1.4
   H2O + PC-LD pool => H+ + R Total 2 Position + Lysopc A C28:1 (Delta 5)  (cytosol)
   Genes: PLA2G3 or PLA2G4A or PLA2G12A or PLA2G5 or PLA2G2F or PLA2G6 or PLA2G4E or PLA2G2A or PLA2G4B
   Evidence: PMID 19570538, 18220755 Closed in the default model.

97. Formation of Lysopc A C28:0 by Phospholipase A2 (PCHOLN28_HSPLA2), EC 3.1.1.4
   H2O + PC-LD pool => H+ + R Total 2 Position + Lysopc A C28:0  (cytosol)
   Genes: PLA2G3 or PLA2G4A or PLA2G12A or PLA2G5 or PLA2G2F or PLA2G6 or PLA2G4E or PLA2G2A or PLA2G4B
   Evidence: PMID 19570538, 18220755 Closed in the default model.

98. Formation of 1-Docosahexaenoylglycerophosphocholine by Phospholipase A2 (PCHOLDOC_HSPLA2), EC 3.1.1.4
   H2O + PC-LD pool => H+ + R Total 2 Position + 1-Docosahexaenoylglycerophosphocholine  (cytosol)
   Genes: PLA2G3 or PLA2G4A or PLA2G12A or PLA2G5 or PLA2G2F or PLA2G6 or PLA2G4E or PLA2G2A or PLA2G4B
   Evidence: PMID 19570538, 18220755 Closed in the default model.

99. Formation of 1-Eicosadienoylglycerophosphocholine (Delta 11, 14) by Phospholipase A2 (PCHOLDEIC_HSPLA2), EC 3.1.1.4
   H2O + PC-LD pool => H+ + R Total 2 Position + 1-Eicosadienoylglycerophosphocholine (Delta 11,14)  (cytosol)
   Genes: PLA2G3 or PLA2G4A or PLA2G12A or PLA2G5 or PLA2G2F or PLA2G6 or PLA2G4E or PLA2G2A or PLA2G4B
   Evidence: PMID 19570538, 18220755 Closed in the default model.

100. Formation of 1-Eicosatrienoylglycerophosphocholine (Delta 11, 14, 17) by Phospholipase A2 (PCHOLDET_HSPLA2), EC 3.1.1.4
   H2O + PC-LD pool => H+ + R Total 2 Position + 1-Eicosatrienoylglycerophosphocholine (Delta 11, 14, 17)  (cytosol)
   Genes: PLA2G3 or PLA2G4A or PLA2G12A or PLA2G5 or PLA2G2F or PLA2G6 or PLA2G4E or PLA2G2A or PLA2G4B
   Evidence: PMID 19570538, 18220755 Closed in the default model.

101. Formation of 1-Heptadecanoylglycerophosphocholine by Phospholipase A2 (PCHOLHEP_HSPLA2), EC 3.1.1.4
   H2O + PC-LD pool => H+ + R Total 2 Position + 1-Heptadecanoylglycerophosphocholine  (cytosol)
   Genes: PLA2G3 or PLA2G4A or PLA2G12A or PLA2G5 or PLA2G2F or PLA2G6 or PLA2G4E or PLA2G2A or PLA2G4B
   Evidence: PMID 19570538, 18220755 Closed in the default model.

102. Formation of 1-Linoleoylglycerophosphocholine (Delta 9, 12) by Phospholipase A2 (PCHOLLINL_HSPLA2), EC 3.1.1.4
   H2O + PC-LD pool => H+ + R Total 2 Position + 1-Linoleoylglycerophosphocholine (Delta 9,12)  (cytosol)
   Genes: PLA2G3 or PLA2G4A or PLA2G12A or PLA2G5 or PLA2G2F or PLA2G6 or PLA2G4E or PLA2G2A or PLA2G4B
   Evidence: PMID 19570538, 18220755 Closed in the default model.

103. Formation of VLDL (VLDL_HSSYN)
   0.2 apoB100 + 0.2 apoC1 + 0.2 apoC2 + 0.2 apoC3 + 2 cholesterol + 2 PC-LD pool + 5 TAG-VLDL pool => Very Low Density Lipoprotein  (cytosol) Closed in the default model.

104. Secretion of VLDL (VLDL_HSSEC)
   Very Low Density Lipoprotein [cytosol] => Very Low Density Lipoprotein [extracellular]

105. Degradation of VLDL (VLDL_HSDEG)
   5 H2O + Very Low Density Lipoprotein => 2 cholesterol + 5 glycerol + 2 PC-LD pool + 5 R Total + 5 R Total 2 Position + 5 R Total 3 Position + 0.2 apoB100 + 0.2 apoC1 + 0.2 apoC2 + 0.2 apoC3  (extracellular) Closed in the default model.